MEintmetabat2297Balanced (celawson87/reverseEcology): polyprenyl synthesis|Nonmevalonate Branch of Isoprenoid Biosynthesis|Isoprenoid Biosynthesis
Organism: an organism or community that the file does not name
6 reactions and 3 genes.

1. ATP: 4-(Cytidine 5'-diphospho)-2-C-methyl-D-erythritol (rxn03908), EC 2.7.1.148
   ATP + 4--cytidine5-diphospho-2-C-methyl-D-erythritol ⇌ ADP + 2-phospho-4--cytidine5-diphospho-2-C-methyl-D-erythritol  (cytoplasm)
   Genes: kb|g.236106.CDS.117

2. 1-Deoxy-D-xylulose-5-phosphate isomeroreductase (rxn03958), EC 1.1.1.267
   NADP + 2-C-methyl-D-erythritol4-phosphate ⇌ H+ + NADPH + 1-deoxy-D-xylulose5-phosphate  (cytoplasm)
   Genes: kb|g.236106.CDS.959

3. isopentenyl-diphosphate:NAD(P)+ oxidoreductase (rxn04113), EC 1.17.1.2
   H+ + NADPH + 1-Hydroxy-2-methyl-2-butenyl 4-diphosphate → H2O + NADP + Isopentenyldiphosphate  (cytoplasm)
   Genes: kb|g.236106.CDS.85

4. dimethyallyl diphosphate:NADP+ oxidoreductase (rxn04996), EC 1.17.1.2
   H2O + NADP + DMAPP → H+ + NADPH + 1-Hydroxy-2-methyl-2-butenyl 4-diphosphate  (cytoplasm)
   Genes: kb|g.236106.CDS.85

5. 1-hydroxy-2-methyl-2-(E)-butenyl 4-diphosphate reductase (ipdp) (rxn08756), EC 1.17.1.2
   H+ + NADH + 1-Hydroxy-2-methyl-2-butenyl 4-diphosphate → NAD + H2O + Isopentenyldiphosphate  (cytoplasm)
   Genes: kb|g.236106.CDS.85

6. 1-hydroxy-2-methyl-2-(E)-butenyl 4-diphosphate reductase (dmpp) (rxn08352), EC 1.17.1.2
   H+ + NADH + 1-Hydroxy-2-methyl-2-butenyl 4-diphosphate → NAD + H2O + DMAPP  (cytoplasm)
   Genes: kb|g.236106.CDS.85

Genes: kb|g.236106.CDS.117, kb|g.236106.CDS.85, kb|g.236106.CDS.959